One subsystem of Path2Models BMID000000140413, a genome-scale metabolic model of Pirellula staleyi (strain ATCC 27377 / DSM 6068 / ICPB 4128): 12 reactions and 19 genes.
The model assigns no subsystems; reactions are grouped by the KEGG pathway of their KEGG reaction, so a group may be only a fragment of its pathway. Arrows are two-way because the pipeline did not curate directions.

1. R07765, EC 1.3.1.93
   H(+) + NADH(2-) + (2E)-Octadecenoyl-[acp] <=> Octadecanoyl-[acyl-carrier protein] + NAD(+)  (intracellular)
   Genes: Psta_2455 or Psta_4248

2. Acyl-[acyl-carrier-protein],hydrogen-donor:oxygen oxidoreductase, EC 1.14.19.2
   Oleoyl-[acyl-carrier protein] + 2 H2O + an oxidized electron acceptor <=> Octadecanoyl-[acyl-carrier protein] + AH2 + dioxygen  (intracellular)
   Genes: Psta_0590 or Psta_3878

3. steroyl-CoA,hydrogen-donor:oxygen oxidoreductase, EC 1.14.19.1
   2 H(+) + 2 ferrocytochrome b5 + stearoyl-CoA(4-) + dioxygen <=> 2 ferricytochrome b5 + 2 H2O + oleoyl-CoA(4-)  (intracellular)
   Genes: Psta_0590 or Psta_3878

4. Oleoyl-CoA hydrolase, EC 3.1.2.-, 3.1.2.2, 3.1.2.20
   H2O + oleoyl-CoA(4-) <=> H(+) + CoA + oleate  (intracellular)
   Genes: Psta_2515

5. R07764, EC 4.2.1.134
   H2O + (2E)-Octadecenoyl-[acp] <=> 3-Hydroxyoctadecanoyl-[acp]  (intracellular)
   Genes: Psta_0227 or Psta_1587 or Psta_1589 or Psta_4247

6. R07763, EC 1.1.1.100
   H(+) + 3-Oxostearoyl-[acp] + NADPH <=> 3-Hydroxyoctadecanoyl-[acp] + NADP(+)  (intracellular)
   Genes: Psta_0024 or Psta_1726 or Psta_2317 or Psta_2635 or Psta_4362

7. R07759, EC 1.1.1.-, 1.1.1.211, 1.1.1.330
   H(+) + 3-oxooctadecanoyl-CoA(4-) + NADPH <=> 3-hydroxyoctadecanoyl-CoA(4-) + NADP(+)  (intracellular)
   Genes: Psta_0024 or Psta_1726 or Psta_2317 or Psta_2635 or Psta_4362

8. R07762, EC 2.3.1.179, 2.3.1.199, 2.3.1.41
   CO(2) + 3-Oxostearoyl-[acp] + holo-[acyl-carrier protein] <=> carboxyacetyl-[acyl-carrier protein] + palmitoyl-[acyl-carrier protein]  (intracellular)
   Genes: Psta_0246 or Psta_1590 or Psta_4243

9. R07951, EC 4.2.1.-
   H2O + (2E,6Z,9Z,12Z,15Z,18Z)-Tetracosahexa-2,6,9,12,15,18-enoyl-CoA <=> (6Z,9Z,12Z,15Z,18Z)-3-Hydroxytetracosapenta-6,9,12,15,18-enoyl-CoA  (intracellular)
   Genes: Psta_1892

10. Stearoyl-CoA hydrolase, EC 3.1.2.2, 3.1.2.20
   H2O + stearoyl-CoA(4-) <=> H(+) + CoA + stearate  (intracellular)
   Genes: Psta_2515

11. Palmitoyl-CoA hydrolase, EC 3.1.2.2, 3.1.2.22
   H2O + palmitoyl-CoA <=> H(+) + palmitate + CoA  (intracellular)
   Genes: Psta_2515 or Psta_2579

12. R07935, EC 4.2.1.-, 4.2.1.74
   H2O + (2E,6Z,9Z,12Z,15Z,18Z,21Z)-Tetracosahepta-2,6,9,12,15,18,21-enoyl- CoA <=> (6Z,9Z,12Z,15Z,18Z,21Z)-3-Hydroxytetracosahexa-6,9,12,15,18,21- enoyl-CoA  (intracellular)
   Genes: Psta_1892

Subsystem: Biosynthesis of unsaturated fatty acids